Biosynthesis of nucleotide sugars - Prevotella fusca
KEGG pathway pfus01250
Organism: Prevotella fusca (Prokaryotes > Bacteria > Bacteroidota > Prevotella)
Derived from the reference map by orthology, which does not show that the pathway is active here.
Class: Pathway map

CMP-KDO biosynthesis, ribulose-5P => CMP-KDO (module M00063, complete in this genome):
Step 1: D-Ribulose 5-phosphate => D-Arabinose 5-phosphate. D-Arabinose 5-phosphate <=> D-Ribulose 5-phosphate (R01530, EC 5.3.1.13). Catalysed by arabinose-5-phosphate isomerase: ADJ77_03140.
Step 2: D-Arabinose 5-phosphate => 3-Deoxy-D-manno-octulosonate 8-phosphate. 3-Deoxy-D-manno-octulosonate 8-phosphate + Orthophosphate <=> Phosphoenolpyruvate + D-Arabinose 5-phosphate + H2O (R03254, EC 2.5.1.55). Catalysed by 2-dehydro-3-deoxyphosphooctonate aldolase (KDO 8-P synthase): ADJ77_03145.
Step 3: 3-Deoxy-D-manno-octulosonate 8-phosphate => 3-Deoxy-D-manno-octulosonate. 3-Deoxy-D-manno-octulosonate 8-phosphate + H2O <=> 3-Deoxy-D-manno-octulosonate + Orthophosphate (R03350, EC 3.1.3.45). Catalysed by 3-deoxy-D-manno-octulosonate 8-phosphate phosphatase (KDO 8-P phosphatase): ADJ77_08965.
Step 4: 3-Deoxy-D-manno-octulosonate => CMP-3-deoxy-D-manno-octulosonate. CTP + 3-Deoxy-D-manno-octulosonate <=> Diphosphate + CMP-3-deoxy-D-manno-octulosonate (R03351, EC 2.7.7.38). Catalysed by 3-deoxy-manno-octulosonate cytidylyltransferase (CMP-KDO synthetase): ADJ77_08975.

dTDP-L-Rha biosynthesis, Glc-1P => dTDP-L-Rha (module M00793, complete in this genome):
Step 1: D-Glucose 1-phosphate => dTDP-glucose. dTTP + D-Glucose 1-phosphate <=> Diphosphate + dTDP-glucose (R02328, EC 2.7.7.24). Catalysed by glucose-1-phosphate thymidylyltransferase: ADJ77_02510.
Step 2: dTDP-glucose => dTDP-4-oxo-6-deoxy-D-glucose. dTDP-glucose <=> dTDP-4-oxo-6-deoxy-D-glucose + H2O (R06513, EC 4.2.1.46). Catalysed by dTDP-glucose 4,6-dehydratase: ADJ77_08450.
Step 3: dTDP-4-oxo-6-deoxy-D-glucose <=> dTDP-4-dehydro-beta-L-rhamnose (R06514, EC 5.1.3.13). Catalysed by dTDP-4-dehydrorhamnose 3,5-epimerase: ADJ77_08765.
Step 4: dTDP-4-dehydro-beta-L-rhamnose => dTDP-L-rhamnose. dTDP-L-rhamnose + NADP+ <=> dTDP-4-dehydro-beta-L-rhamnose + NADPH + H+ (R02777, EC 1.1.1.133). Catalysed by dTDP-4-dehydrorhamnose reductase: ADJ77_02705.

GDP-Man biosynthesis, Fru-6P => GDP-Man (module M01000, complete in this genome):
Step 1: D-Fructose 6-phosphate <=> D-Mannose 6-phosphate. D-Mannose 6-phosphate <=> D-Fructose 6-phosphate (R00772, EC 5.3.1.8). Catalysed by mannose-6-phosphate isomerase: ADJ77_04200.
Step 2: D-Mannose 6-phosphate <=> D-Mannose 1-phosphate (R01818, EC 5.4.2.8). Catalysed by phosphomannomutase: ADJ77_02010.
Step 3: D-Mannose 1-phosphate => GDP-mannose. GTP + D-Mannose 1-phosphate <=> Diphosphate + GDP-mannose (R00885, EC 2.7.7.13). Catalysed by mannose-1-phosphate guanylyltransferase: ADJ77_07105, ADJ77_08320.

GDP-L-Fuc biosynthesis, GDP-Man => GDP-L-Fuc (module M01016, complete in this genome):
Step 1: GDP-mannose => GDP-4-dehydro-6-deoxy-D-mannose. GDP-mannose <=> GDP-4-dehydro-6-deoxy-D-mannose + H2O (R00888, EC 4.2.1.47). Catalysed by GDPmannose 4,6-dehydratase: ADJ77_09375.
Step 2: GDP-4-dehydro-6-deoxy-D-mannose => GDP-L-fucose. GDP-L-fucose + NADP+ <=> GDP-4-dehydro-6-deoxy-D-mannose + NADPH + H+ (R05692, EC 1.1.1.271). Catalysed by GDP-L-fucose synthase: ADJ77_09370.

UDP-Galf biosynthesis, UDP-Glc => UDP-Galf (module M01004, complete in this genome):
Step 1: UDP-glucose <=> UDP-alpha-D-galactose (R00291, EC 5.1.3.2). Catalysed by UDP-glucose 4-epimerase: ADJ77_09485.
Step 2: UDP-alpha-D-galactose <=> UDP-alpha-D-galactofuranose (R00505, EC 5.4.99.9). Catalysed by UDP-galactopyranose mutase: ADJ77_02755.

UDP-Glc biosynthesis, Glc => UDP-Glc (module M00549, partly present):
Step 1: alpha-D-Glucose => alpha-D-Glucose 6-phosphate. ATP + alpha-D-Glucose <=> ADP + alpha-D-Glucose 6-phosphate (R01786, EC 2.7.1.2). Catalysed by glucokinase: ADJ77_02720.
Step 2: alpha-D-Glucose 6-phosphate => D-Glucose 1-phosphate. D-Glucose 1-phosphate <=> alpha-D-Glucose 6-phosphate (R00959, EC 5.4.2.2). Catalysed by phosphoglucomutase: ADJ77_09895.
Step 3: D-Glucose 1-phosphate => UDP-glucose. Reaction R00289. No gene is listed for this step.

UDP-GalNAcA biosynthesis, UDP-GlcNAc => UDP-GalNAcA (module M01036, partly present):
Step 1: UDP-N-acetyl-alpha-D-glucosamine => UDP-N-acetyl-2-amino-2-deoxy-D-glucuronate. UDP-N-acetyl-alpha-D-glucosamine + 2 NAD+ + H2O <=> UDP-N-acetyl-2-amino-2-deoxy-D-glucuronate + 2 NADH + 2 H+ (R00421, EC 1.1.1.136). Catalysed by UDP-N-acetyl-D-glucosamine/UDP-N-acetyl-D-galactosamine dehydrogenase: ADJ77_02775.
Step 2: UDP-N-acetyl-2-amino-2-deoxy-D-glucuronate <=> UDP-N-acetyl-D-galactosaminuronic acid. Reaction R08706. No gene is listed for this step.
Step 3: From the substrate of step 1: UDP-N-acetyl-alpha-D-glucosamine <=> UDP-N-acetyl-D-galactosamine. Reaction R00418. No gene is listed for this step.
Step 4: UDP-N-acetyl-D-galactosamine => UDP-N-acetyl-D-galactosaminuronic acid. UDP-N-acetyl-D-galactosamine + 2 NAD+ + H2O <=> UDP-N-acetyl-D-galactosaminuronic acid + 2 NADH + 2 H+ (R06894, EC 1.1.1.-). Catalysed by UDP-N-acetyl-D-glucosamine/UDP-N-acetyl-D-galactosamine dehydrogenase: ADJ77_02775.

UDP-Xyl/L-Ara biosynthesis, UDP-Glc => UDP-Xyl => UDP-L-Ala (module M00997, partly present):
Step 1: UDP-glucose => UDP-glucuronate. UDP-glucose + H2O + 2 NAD+ <=> UDP-glucuronate + 2 NADH + 2 H+ (R00286, EC 1.1.1.22). Catalysed by UDPglucose 6-dehydrogenase: ADJ77_01960.
Step 2: UDP-glucuronate => UDP-D-xylose. UDP-glucuronate <=> UDP-D-xylose + CO2 (R01384, EC 4.1.1.35). Catalysed by UDP-glucuronate decarboxylase: ADJ77_05215.
Step 3: UDP-D-xylose <=> UDP-L-arabinose. Reaction R01473. No gene is listed for this step.

UDP-MurNAc biosynthesis, anhMurNAc => UDP-MurNAc (module M00996, partly present):
Step 1: 1,6-Anhydro-N-acetyl-beta-muramate => N-Acetylmuramic acid 6-phosphate. Reaction R12755. No gene is listed for this step.
Step 2: N-Acetylmuramic acid 6-phosphate => N-Acetylmuramate. Reaction R11785. No gene is listed for this step.
Step 3: N-Acetylmuramate => N-Acetylmuramic acid alpha-1-phosphate. N-Acetylmuramate + ATP <=> N-Acetylmuramic acid alpha-1-phosphate + ADP (R11024, EC 2.7.1.221). Catalysed by N-acetylmuramate 1-kinase: ADJ77_02985.
Step 4: N-Acetylmuramic acid alpha-1-phosphate => UDP-N-acetylmuramate. N-Acetylmuramic acid alpha-1-phosphate + UTP <=> UDP-N-acetylmuramate + Diphosphate (R11025, EC 2.7.7.99). Catalysed by N-acetyl-alpha-D-muramate 1-phosphate uridylyltransferase: ADJ77_02115.

Further reactions:
UDP-N-acetyl-alpha-D-glucosamine => UDP-N-acetyl-3-(1-carboxyvinyl)-D-glucosamine. Phosphoenolpyruvate + UDP-N-acetyl-alpha-D-glucosamine <=> UDP-N-acetyl-3-(1-carboxyvinyl)-D-glucosamine + Orthophosphate (R00660, EC 2.5.1.7). Catalysed by UDP-N-acetylglucosamine 1-carboxyvinyltransferase: ADJ77_05135.
UDP-N-acetyl-3-(1-carboxyvinyl)-D-glucosamine => UDP-N-acetylmuramate. UDP-N-acetylmuramate + NAD+ <=> UDP-N-acetyl-3-(1-carboxyvinyl)-D-glucosamine + NADH + H+ (R03191, EC 1.3.1.98). Catalysed by UDP-N-acetylmuramate dehydrogenase: ADJ77_07825.
UDP-N-acetyl-3-(1-carboxyvinyl)-D-glucosamine => UDP-N-acetylmuramate. UDP-N-acetylmuramate + NADP+ <=> UDP-N-acetyl-3-(1-carboxyvinyl)-D-glucosamine + NADPH + H+ (R03192, EC 1.3.1.98). Catalysed by UDP-N-acetylmuramate dehydrogenase: ADJ77_07825.
alpha-D-Galactose => alpha-D-Galactose 1-phosphate. ATP + alpha-D-Galactose <=> ADP + alpha-D-Galactose 1-phosphate (R01092, EC 2.7.1.6). Catalysed by galactokinase: ADJ77_07865.
UDP-N-acetyl-alpha-D-glucosamine <=> UDP-N-acetyl-D-mannosamine (R00420, EC 5.1.3.14). Catalysed by UDP-N-acetylglucosamine 2-epimerase (non-hydrolysing): ADJ77_03765, ADJ77_10485.
alpha-D-Glucose 6-phosphate <=> D-Fructose 6-phosphate (R13199, EC 5.3.1.9). Catalysed by glucose-6-phosphate isomerase: ADJ77_01250.
UDP-L-arabinose <=> UDP-L-arabinofuranose (R09009, EC 5.4.99.9). Catalysed by UDP-galactopyranose mutase: ADJ77_02755.
N-Acetyl-D-glucosamine => N-Acetyl-alpha-D-glucosamine 1-phosphate. N-Acetyl-D-glucosamine + ATP <=> N-Acetyl-alpha-D-glucosamine 1-phosphate + ADP (R08968, EC 2.7.1.162, 2.7.1.-). Catalysed by N-acetylmuramate 1-kinase: ADJ77_02985.
D-Fructose => D-Fructose 6-phosphate. ATP + D-Fructose <=> ADP + D-Fructose 6-phosphate (R00760, EC 2.7.1.4). Catalysed by fructokinase: ADJ77_05775, ADJ77_05985.

Modules complete in this genome:
CMP-KDO biosynthesis, ribulose-5P => CMP-KDO (M00063)
dTDP-L-Rha biosynthesis, Glc-1P => dTDP-L-Rha (M00793)
GDP-L-Fuc biosynthesis, GDP-Man => GDP-L-Fuc (M01016)
UDP-Galf biosynthesis, UDP-Glc => UDP-Galf (M01004)
GDP-Man biosynthesis, Fru-6P => GDP-Man (M01000)
